A KEGG organism pathway
Organism: Klebsiella pneumoniae subsp. pneumoniae MGH 78578 (serotype K52) (Prokaryotes > Bacteria > Enterobacteria > Klebsiella)
The steps and any description are KEGG's general ones. This genome's genes are matched to them by orthology.

## Interactions and regulation (reference wiring, genes placed by orthology)
  ptsI activates ptsH/fruB by phosphorylation.
  ptsH/fruB activates the complex of crr + ptsG, nagE, the complex of malX + crr, KPN_00514 [scrA], KPN_02578 [bglF], the complex of ascF + crr, the complex of treB + crr, the complex of KPN_04044 [murP] + crr, the complex of celB group (celB, KPN_03072 [celB], KPN_03074 [celB], KPN_03250 [celB], KPN_04055 [celB], KPN_04650 [celB], KPN_04820 [celB]) + celA group (celA, KPN_03073 [celA], KPN_04054 [celA], KPN_04369 [celA], KPN_04648 [celA]) + celC group (celC, KPN_01823 [celC], KPN_03075 [celC], KPN_04056 [celC], KPN_04368 [celC]), mtlA/KPN_01680 [cmtB], the complex of manZ + manY + manX/KPN_00552 [manXa], the complex of manZ + manY + manX, the complex of srlE/KPN_02953 [srlE] + srlB/KPN_01124 [srlB]/KPN_02952 [srlB] + srlA/KPN_02951 [srlA], the complex of gatB + gatC + gatA, the complex of ulaA group (ulaA, KPN_00351 [ulaA], KPN_01745 [ulaA], KPN_04195 [ulaA]) + ptxA group (ptxA, KPN_00353 [ulaC], KPN_01747 [ulaC], KPN_04197 [ulaC]) + sgaB group (sgaB, KPN_00352 [ulaB], KPN_01746 [ulaB], KPN_04194 [ulaB]), the complex of KPN_00549 [gfrD]/KPN_04805 [gfrD] + KPN_00550 [gfrC]/KPN_04804 [gfrC] + KPN_00551 [gfrB]/KPN_04803 [gfrB] + KPN_04802 [gfrA] and KPN_02960 [ptsG] by phosphorylation.
  The complex of crr + ptsG is linked to D-Glucose 6-phosphate (relation type not given).
  The complex of manZ + manY + manX/KPN_00552 [manXa] is linked to D-Mannose 6-phosphate (relation type not given).
  KPN_02960 [ptsG] is linked to D-Glucose 6-phosphate (relation type not given).
  nagE is linked to N-Acetyl-D-glucosamine 6-phosphate (relation type not given).
  The complex of malX + crr is linked to Maltose 6'-phosphate/D-Glucose 6-phosphate (relation type not given).
  The complex of KPN_00549 [gfrD]/KPN_04805 [gfrD] + KPN_00550 [gfrC]/KPN_04804 [gfrC] + KPN_00551 [gfrB]/KPN_04803 [gfrB] + KPN_04802 [gfrA] is linked to Fructoselysine 6-phosphate/Glucoselysine-6-phosphate (relation type not given).
  The complex of manZ + manY + manX is linked to Sorbose 1-phosphate (relation type not given).
  KPN_02578 [bglF] is linked to Arbutin 6-phosphate/Salicin 6-phosphate (relation type not given).
  KPN_00514 [scrA] is linked to Sucrose 6-phosphate (relation type not given).
  The complex of ascF + crr is linked to Arbutin 6-phosphate/Salicin 6-phosphate/6-Phospho-beta-D-glucosyl-(1,4)-D-glucose (relation type not given).
  The complex of KPN_04044 [murP] + crr is linked to N-Acetylmuramic acid 6-phosphate (relation type not given).
  The complex of treB + crr is linked to alpha,alpha'-Trehalose 6-phosphate (relation type not given).
  The complex of gatB + gatC + gatA is linked to Galactitol 1-phosphate (relation type not given).
  The complex of srlE/KPN_02953 [srlE] + srlB/KPN_01124 [srlB]/KPN_02952 [srlB] + srlA/KPN_02951 [srlA] is linked to Sorbitol 6-phosphate (relation type not given).
  mtlA/KPN_01680 [cmtB] is linked to D-Mannitol 1-phosphate (relation type not given).
  The complex of ulaA group + ptxA group + sgaB group is linked to L-Ascorbate 6-phosphate (relation type not given).
  The complex of celB group + celA group + celC group is linked to N,N'-Diacetylchitobiose 6'-phosphate/6-Phospho-beta-D-glucosyl-(1,4)-D-glucose (relation type not given).
  ptsI activates fruB/ptsH by phosphorylation.
  fruB/ptsH activates fruA group (fruA, KPN_01741 [fruA], KPN_01742 [fruAb], KPN_01743 [fruB]) by phosphorylation.
  D-Glucose is linked to the complex of crr + ptsG (relation type not given).
  D-Mannose is linked to the complex of manZ + manY + manX/KPN_00552 [manXa] (relation type not given).
  fruK is linked to beta-D-Fructose 1,6-bisphosphate (relation type not given).
  N-Acetyl-D-glucosamine is linked to nagE (relation type not given).
  Maltose/D-Glucose is linked to the complex of malX + crr (relation type not given).
  D-Glucose/D-Glucoside is linked to KPN_02960 [ptsG] (relation type not given).
  Sorbose is linked to the complex of manZ + manY + manX (relation type not given).
  Fructoselysine/Glucoselysine is linked to the complex of KPN_00549 [gfrD]/KPN_04805 [gfrD] + KPN_00550 [gfrC]/KPN_04804 [gfrC] + KPN_00551 [gfrB]/KPN_04803 [gfrB] + KPN_04802 [gfrA] (relation type not given).
  ptsP activates ptsO by phosphorylation.
  ptsO activates ptsN by phosphorylation.
  Sucrose is linked to KPN_00514 [scrA] (relation type not given).
  Arbutin/Salicin is linked to KPN_02578 [bglF] (relation type not given).
  Arbutin/Salicin/Cellobiose is linked to the complex of ascF + crr (relation type not given).
  Nitrogen is linked to ptsN (relation type not given).
  alpha,alpha-Trehalose is linked to the complex of treB + crr (relation type not given).
  N-Acetylmuramate is linked to the complex of KPN_04044 [murP] + crr (relation type not given).
  D-Sorbitol is linked to the complex of srlE/KPN_02953 [srlE] + srlB/KPN_01124 [srlB]/KPN_02952 [srlB] + srlA/KPN_02951 [srlA] (relation type not given).
  Galactitol is linked to the complex of gatB + gatC + gatA (relation type not given).
  Mannitol is linked to mtlA/KPN_01680 [cmtB] (relation type not given).
  Ascorbate is linked to the complex of ulaA group + ptxA group + sgaB group (relation type not given).
  Cellobiose/Chitobiose is linked to the complex of celB group + celA group + celC group (relation type not given).

## Genes
  ptsI (KPN_02763): PEP-protein phosphotransferase system enzyme I [K08483; EC 2.7.3.9]
  ptsH (KPN_02762): PTS family Hpr protein, phosphohistidinoprotein-hexose phosphotransferase [K02784]
  fruB (KPN_03546): PTS family enzyme IIA/FPr [K02784]
  KPN_02960: putative phosphotransferase system IIC component [K20118; EC 2.7.1.199]
  crr (KPN_02764): glucose-specific PTS system enzyme IIA component [K02777; EC 2.7.1.-]
  ptsG (KPN_01099): PTS family enzyme IIC/enzyme IIB [K02779; EC 2.7.1.199]
  nagE (KPN_00700): PTS family enzyme IIC/enzyme IIB/enzyme IIC [K02804; EC 2.7.1.193]
  malX (KPN_01512): PTS family enzyme IIC/enzyme IIB [K02791; EC 2.7.1.199, 2.7.1.208]
  KPN_00514: sucrose-specific enzyme II [K02810; EC 2.7.1.211]
  KPN_02578: putative cellobiose-specific PTS permease [K02757; EC 2.7.1.-]
  ascF (KPN_03051): PTS family enzyme IIBC component, cellobiose/salicin/arbutin-specific [K02753; EC 2.7.1.-]
  KPN_01683: PTS family enzyme IIC/enzyme IIB [K02750; EC 2.7.1.208, 2.7.1.-]
  KPN_04015: phosphotransferase system PTS [K02750; EC 2.7.1.208, 2.7.1.-]
  KPN_04086: putative PTS family enzyme IIC) [K02750; EC 2.7.1.208, 2.7.1.-]
  treB (KPN_04652): PTS family enzyme IIBC, trehalose(maltose)-specific [K02819; EC 2.7.1.201]
  KPN_04044: putative PTS enzyme IIBC component [K11192; EC 2.7.1.192]
  KPN_01680: PTS family enzyme IIA/FPr [K02798; EC 2.7.1.197]
  mtlA (KPN_03942): PTS family enzyme IICB/enzyme IIA [K02800; EC 2.7.1.197]
  celC (KPN_01232): PEP-dependent phosphotransferase enzyme III [K02759; EC 2.7.1.196, 2.7.1.205]
  KPN_01823: putative phosphotransferase system PTS, lactose/cellobiose-specific IIA subunit [K02759; EC 2.7.1.196, 2.7.1.205]
  KPN_03075: PEP-dependent phosphotransferase enzyme III [K02759; EC 2.7.1.196, 2.7.1.205]
  KPN_04056: putative phosphotransferase system PTS, lactose/cellobiose-specific IIA subunit [K02759; EC 2.7.1.196, 2.7.1.205]
  KPN_04368: putative PEP-dependent phosphotransferase enzyme III [K02759; EC 2.7.1.196, 2.7.1.205]
  celA (KPN_01230): PEP-dependent phosphotransferase enzyme IV [K02760; EC 2.7.1.196, 2.7.1.205]
  KPN_03073: PEP-dependent phosphotransferase enzyme IV [K02760; EC 2.7.1.196, 2.7.1.205]
  KPN_04054: putative phosphotransferase system, lactose/cellobiose-specific IIB subunit [K02760; EC 2.7.1.196, 2.7.1.205]
  KPN_04369: putative phosphotransferase system, lactose/cellobiose-specific IIB subunit [K02760; EC 2.7.1.196, 2.7.1.205]
  KPN_04648: putative phosphotransferase protein [K02760; EC 2.7.1.196, 2.7.1.205]
  celB (KPN_01231): PEP-dependent phosphotransferase enzyme II [K02761]
  KPN_03072: PEP-dependent phosphotransferase enzyme II [K02761]
  KPN_03074: PEP-dependent phosphotransferase enzyme II [K02761]
  KPN_03250: putative phosphotransferase system, EIIC [K02761]
  KPN_04055: putative phosphotransferase system, EIIC [K02761]
  KPN_04650: putative phosphotransferase protein [K02761]
  KPN_04820: putative phosphotransferase system [K02761]
  KPN_00552: putative transport protein, PTS system [K02793; EC 2.7.1.191]
  manX (KPN_02333): PTS enzyme IIAB, mannose-specific [K02794; EC 2.7.1.191]
  manY (KPN_02334): PTS enzyme IIC, mannose-specific [K02795]
  manZ (KPN_02335): PTS enzyme IID, mannose-specific [K02796]
  KPN_04802: putative PTS permease [K19506; EC 2.7.1.-]
  KPN_00551: putative transport protein, PTS system [K19507; EC 2.7.1.-]
  KPN_04803: putative PTS permease [K19507; EC 2.7.1.-]
  KPN_00550: putative inner membrane protein [K19508]
  KPN_04804: putative PTS permease [K19508]
  KPN_00549: putative transport protein, PTS system [K19509]
  KPN_04805: putative PTS permease [K19509]
  manX (KPN_04406): PTS enzyme IIAB, mannose-specific [K02812; EC 2.7.1.206]
  manX (KPN_04405): PTS enzyme IIAB, mannose-specific [K02813; EC 2.7.1.206]
  manY (KPN_04404): PTS enzyme IIC, mannose-specific [K02814]
  manZ (KPN_04403): PTS enzyme IID, mannose-specific [K02815]
  KPN_01124: PTS family enzyme IIA, glucitol/sorbitol-specific [K02781; EC 2.7.1.198]
  KPN_02952: putative glucitol-specific PTS enzyme III [K02781; EC 2.7.1.198]
  srlB (KPN_03039): PTS family enzyme IIA, glucitol/sorbitol-specific [K02781; EC 2.7.1.198]
  KPN_02953: putative glucitol-specific PTS enzyme III [K02782; EC 2.7.1.198]
  srlE (KPN_03038): PTS family enzyme IIBC, glucitol/sorbitol-specific [K02782; EC 2.7.1.198]
  KPN_02951: putative PTS system glucitol/sorbitol-specific enzyme II [K02783]
  srlA (KPN_03037): PTS family enzyme IIC, glucitol/sorbitol-specific [K02783]
  gatA (KPN_03548): PTS family enzyme IIA, galactitol-specific [K02773; EC 2.7.1.200]
  gatB (KPN_03549): PTS family enzyme IIB, galactitol-specific [K02774; EC 2.7.1.200]
  gatC (KPN_03550): PTS family enzyme IIC, galactitol-specific [K02775]
  KPN_00353: putative phosphoenolpyruvate-dependent sugar phosphotransferase system [K02821; EC 2.7.1.194]
  KPN_01747: PTS family enzyme IIA, mannitol-specific, cryptic [K02821; EC 2.7.1.194]
  KPN_04197: putative PTS family enzyme IIA component [K02821; EC 2.7.1.194]
  ptxA (KPN_04588): putative PTS family enzyme IIA component, possibly ascorbate-specific [K02821; EC 2.7.1.194]
  KPN_00352: putative phosphotransferase system, lactose/cellobiose-specific IIB subunit [K02822; EC 2.7.1.194]
  KPN_01746: putative PTS family enzyme II component, possibly ascorbate-specific [K02822; EC 2.7.1.194]
  KPN_04194: putative PTS family enzyme II component [K02822; EC 2.7.1.194]
  sgaB (KPN_04587): putative PTS family enzyme II component, possibly ascorbate-specific [K02822; EC 2.7.1.194]
  KPN_00351: putative sugar-specific permeas [K03475]
  KPN_01745: ascorbate-specific PTS system enzyme IIC [K03475]
  KPN_04195: putative membrane protein, transport [K03475]
  ulaA (KPN_04586): ascorbate-specific PTS system enzyme IIC [K03475]
  fruB (KPN_02600): PTS family enzyme IIA/FPr [K11183; EC 2.7.1.202]
  KPN_01741: putative phosphotransferase system, EIIC [K02770; EC 2.7.1.202]
  fruA (KPN_02598): PTS family enzyme IIB'BC, fructose-specific [K02770; EC 2.7.1.202]
  fruA (KPN_03545): PTS family enzyme IIB'BC, fructose-specific [K02770; EC 2.7.1.202]
  KPN_01742: PTS family enzyme IIB, fructose-mannitol-specific [K02769; EC 2.7.1.202]
  KPN_01743: PTS family enzyme IIA/enzyme IIBC [K02768; EC 2.7.1.202]
  fruK (KPN_02599): 1-phosphofructokinase [K00882; EC 2.7.1.56]
  ptsP (KPN_03238): PTS family enzyme I, transcriptional regulator (with NPR and NTR proteins) [K08484; EC 2.7.3.9]
  ptsO (KPN_03616): NPr, phosphocarrier protein (HPr-like), nitrogen-related [K08485]
  ptsN (KPN_03614): PTS family enzyme IIA, sugar-specific, regulates N metabolism [K02806; EC 2.7.1.-]

This pathway is Phosphotransferase system (PTS) - Klebsiella pneumoniae subsp. pneumoniae MGH 78578 (serotype K52).
KEGG pathway kpn02060
Class: Environmental Information Processing > Membrane transport
